Ubiquinone and other terpenoid-quinone biosynthesis in Cedecea davisae DSM 4568
Subsystem of 566551.12 (emmamglass/ProbioticsAndWomensHealth), a genome-scale metabolic model of Cedecea davisae DSM 4568. It holds 31 reactions and 44 genes.
The model file names no subsystems; reactions are grouped by the subsystem or pathway that their identifiers have in BiGG, VMH, KEGG or MetaCyc, so a group may be only a fragment of its pathway.
The model names genes by KEGG entries, such as kmi:VW41_00790. These are probably homologs, not this organism's own genes.

1. Tyrosine Transaminase, EC 2.6.1.1, 2.6.1.5, 2.6.1.57
   L-Tyrosine + 2-Oxoglutarate <=> p-hydroxyphenylpyruvate + L-Glutamate  (cytosol)
   Genes: kmi:VW41_00790 or cku:UL82_00420 or clap:NCTC11466_01533 or hat:RC74_07005 or kmi:VW41_07290

2. rxn03394, EC 1.14.13.-
   2-Octaprenylphenol + NADPH + O2 + H+ => 2-Octaprenyl-6-hydroxyphenol + H2O + NADP  (cytosol)
   Genes: clap:NCTC11466_00617

3. S-Adenosyl-L-Methionine:3-(All-Trans-Octaprenyl)Benzene-1,2-Diol 2-O-Methyltransferase, EC 2.1.1.222
   S-Adenosyl-L-methionine + 2-Octaprenyl-6-hydroxyphenol <=> 2-Octaprenyl-6-methoxyphenol + S-Adenosyl-homocysteine + H+  (cytosol)
   Genes: pans:FCN45_05110 or dcb:C3Y92_02470 or sphf:DM480_05185 or cem:LH23_21440 or psd:DSC_08215 or ssyi:EKG83_06915 or tkm:TK90_1507

4. R05614, EC 2.1.1.64
   2-Octaprenyl-3-methyl-5-hydroxy-6-methoxy-1,4-benzoquinone + S-Adenosyl-L-methionine <=> Ubiquinone-8 + S-Adenosyl-homocysteine + 3 H+  (cytosol)
   Genes: pans:FCN45_05110 or dcb:C3Y92_02470 or sphf:DM480_05185 or cem:LH23_21440 or psd:DSC_08215 or ssyi:EKG83_06915 or tkm:TK90_1507

5. S-Adenosyl-L-Methionine:3-Polyprenylcatechol 1-O-Methyltransferase;, EC 2.1.1.-, 2.1.1.222
   S-Adenosyl-L-methionine + 3-Polyprenylcatechol <=> 2-Polyprenyl-6-methoxyphenol + S-Adenosyl-homocysteine + H+  (cytosol)
   Genes: pans:FCN45_05110 or dcb:C3Y92_02470 or sphf:DM480_05185 or cem:LH23_21440 or psd:DSC_08215 or ssyi:EKG83_06915 or tkm:TK90_1507

6. R08781, EC 2.1.1.114, 2.1.1.64
   2-Polyprenyl-3-methyl-5-hydroxy-6-methoxy-1,4-benzoquinone + S-Adenosyl-L-methionine <=> S-Adenosyl-homocysteine + Q  (cytosol)
   Genes: pans:FCN45_05110 or dcb:C3Y92_02470 or sphf:DM480_05185 or cem:LH23_21440 or psd:DSC_08215 or ssyi:EKG83_06915 or tkm:TK90_1507

7. R08774, EC 2.1.1.201
   S-Adenosyl-L-methionine + 2-Polyprenyl-6-methoxy-1,4-benzoquinone <=> 2-Polyprenyl-3-methyl-6-methoxy-1,4-benzoquinone + S-Adenosyl-homocysteine + H+  (cytosol)
   Genes: halg:HUG10_01015 or cem:LH23_06225 or sphe:GFH32_04805

8. S-Adenosyl-L-Methione:Demethylmenaquinone Methyltransferase, EC 2.1.1.163
   S-Adenosyl-L-methionine + 2dmmq7 <=> S-Adenosyl-homocysteine + H+ + mql7  (cytosol)
   Genes: halg:HUG10_01015 or cem:LH23_06225 or sphe:GFH32_04805

9. S-adenosyl-L-methione:demethylmenaquinol methyltransferase, EC 2.1.1.163
   Demethylmenaquinol + S-Adenosyl-L-methionine <=> S-Adenosyl-homocysteine + H+ + Menaquinol  (cytosol)
   Genes: halg:HUG10_01015 or cem:LH23_06225 or sphe:GFH32_04805

10. Nadh:Menaquinone Oxidoreductase, EC 1.6.5.2
   NADH + H+ + mql7 <=> NAD + Menaquinol  (cytosol)
   Genes: rsp:RSP_3025 or cnt:JT31_13300 or dat:HRM2_16600 or meth:MBMB1_1731 or dgi:Desgi_2643 or cen:LH86_12565 or cen:LH86_20130 or cen:LH86_07670 or esj:SJ05684_b55300 or clap:NCTC11466_02341

11. R08775, EC 1.14.13.-
   NADPH + O2 + 2-Polyprenyl-3-methyl-6-methoxy-1,4-benzoquinone <=> 2-Polyprenyl-3-methyl-5-hydroxy-6-methoxy-1,4-benzoquinone + H2O + NADP  (cytosol)
   Genes: kmi:VW41_05790

12. R08773, EC 1.14.13.-
   O2 + 2-Polyprenyl-6-methoxyphenol <=> 2-Polyprenyl-6-methoxy-1,4-benzoquinone + H2O  (cytosol)
   Genes: cnt:JT31_16015

13. 2-polyprenylphenol,NADPH:oxygen oxidoreductase (6-hydroxylating)
   2-Polyprenylphenol + NADPH + O2 + H+ <=> 3-Polyprenylcatechol + H2O + NADP  (cytosol)
   Genes: clap:NCTC11466_00617

14. 4-hydroxy-3-polyprenylbenzoate carboxy-lyase, EC 4.1.1.-
   CO2 + 2-Polyprenylphenol <=> 4-Hydroxy-3-polyprenylbenzoate + H+  (cytosol)
   Genes: clap:NCTC11466_01274 or clap:NCTC11466_04386

15. Polyisopentenylpyrolinate:4-hydroxybenzoate nonaprenyltransferase, EC 2.5.1.-, 2.5.1.39
   Polyprenyl diphosphate + 4-Hydroxybenzoate <=> PPi + H+ + 4-Hydroxy-3-polyprenylbenzoate  (cytosol)
   Genes: kmi:VW41_00725

16. 4-Hydroxybenzoyl-CoA hydrolase, EC 3.1.2.23
   4-Hydroxybenzoyl-CoA + H2O => CoA + H+ + 4-Hydroxybenzoate  (cytosol)
   Genes: pbb:AKN87_06390 or axo:NH44784_015901

17. All-Trans-Octaprenyl-Diphosphate:4-Hydroxybenzoate 3-Octaprenyltransferase, EC 2.5.1.-, 2.5.1.39
   4-Hydroxybenzoate + Farnesylfarnesylgeraniol => 3-Octaprenyl-4-hydroxybenzoate + PPi + H+  (cytosol)
   Genes: kmi:VW41_00725

18. chorismate pyruvate-lyase (4-hydroxybenzoate-forming), EC 4.1.3.40
   Chorismate => Pyruvate + 4-Hydroxybenzoate  (cytosol)
   Genes: cem:LH23_06665

19. RXN-2562, EC 2.1.1.95
   delta-Tocopherol + S-Adenosyl-L-methionine => beta-Tocopherol + S-Adenosyl-homocysteine + H+  (cytosol)
   Genes: sphb:EP837_02656

20. S-adenosyl-L-methionine:gamma-tocopherol 5-O-methyltransferase, EC 2.1.1.95
   gamma-Tocopherol + S-Adenosyl-L-methionine => Vitamin E + S-Adenosyl-homocysteine + H+  (cytosol)
   Genes: sphb:EP837_02656

21. Menf, EC 5.4.4.2, 5.4.99.6
   Chorismate <=> Isochorismate  (cytosol)
   Genes: kmi:VW41_15540

22. Sephchc Synthase, EC 2.2.1.9
   Isochorismate + 2-Oxoglutarate + H+ => 2-Succinyl-5-enolpyruvyl-6-hydroxy-3-cyclohexene-1-carboxylate + CO2  (cytosol)
   Genes: cnt:JT31_19560

23. 5-Enolpyruvoyl-6-Hydroxy-2-Succinylcyclohex-3-Ene-1-Carboxylate Pyruvate-Lyase [(1R,6R)-6-Hydroxy-2-Succinylcyclohexa-2,4-Diene-1-Carboxylate-Forming], EC 4.2.99.20
   2-Succinyl-5-enolpyruvyl-6-hydroxy-3-cyclohexene-1-carboxylate => Pyruvate + SHCHC  (cytosol)
   Genes: cem:LH23_21515

24. (1R,6R)-6-hydroxy-2-succinylcyclohexa-2,4-diene-1-carboxylate hydrolyase (2-succinylbenzoate-forming), EC 4.2.1.113
   SHCHC => Succinylbenzoate + H2O  (cytosol)
   Genes: kmi:VW41_15520

25. O-Succinylbenzoate:CoA ligase (AMP-forming), EC 6.2.1.26
   Succinylbenzoate + ATP + CoA => Succinylbenzoyl-CoA + PPi + AMP + H+  (cytosol)
   Genes: cen:LH86_20090

26. Naphthoate Synthase, EC 4.1.3.36
   Succinylbenzoyl-CoA + H+ <=> H2O + 1,4-Dihydroxy-2-naphthoyl-CoA  (cytosol)
   Genes: clap:NCTC11466_01327

27. 1,4-dihydroxy-2-naphthoyl-CoA hydrolase, EC 3.1.2.28
   1,4-Dihydroxy-2-naphthoyl-CoA + H2O => CoA + H+ + 1-4-Dihydroxy-2-naphthoate  (cytosol)
   Genes: amq:AMETH_6201 or cem:LH23_14770

28. rxn04673, EC 2.5.1.-
   1-4-Dihydroxy-2-naphthoate + Phytyl diphosphate => Demethylphylloquinone + CO2 + PPi + 2 H+  (cytosol)
   Genes: cnt:JT31_11990

29. rxn04674, EC 2.1.1.163
   S-Adenosyl-L-methionine + Demethylphylloquinone => Vitamin K1 + S-Adenosyl-homocysteine + H+  (cytosol)
   Genes: halg:HUG10_01015 or cem:LH23_06225 or sphe:GFH32_04805

30. rxn03397_c, EC 2.1.1.201
   2-Octaprenyl-6-methoxy-1,4-benzoquinone + S-Adenosyl-L-methionine => 2-Octaprenyl-3-methyl-6-methoxy-1,4-benzoquinone + S-Adenosyl-homocysteine + H+  (cytosol)
   Genes: halg:HUG10_01015 or cem:LH23_06225 or sphe:GFH32_04805

31. 2-Octaprenyl-3-Methyl-6-Methoxy-1,4-Benzoquinone ,Nadph2:Oxygen Oxidoreductase, EC 1.14.13.-
   NADPH + O2 + 3 H+ + 2-Octaprenyl-3-methyl-6-methoxy-1,4-benzoquinone => 2-Octaprenyl-3-methyl-5-hydroxy-6-methoxy-1,4-benzoquinone + H2O + NADP  (cytosol)
   Genes: kmi:VW41_05790